Pathway: Metabolic pathways - Propionibacterium australiense (part 5 of 5)
KEGG pathway paus01100
Organism: Propionibacterium australiense (Prokaryotes > Bacteria > Actinomycetota > Propionibacterium)
Derived from the reference map by orthology, which does not show that the pathway is active here.

[Further reactions]
Links Enzyme N6-(lipoyl)lysine + 4-Methyl-2-oxopentanoate and [Dihydrolipoyllysine-residue (2-methylpropanoyl)transferase] S-(3-methylbutanoyl)dihydrolipoyllysine. 4-Methyl-2-oxopentanoate + Enzyme N6-(lipoyl)lysine <=> [Dihydrolipoyllysine-residue (2-methylpropanoyl)transferase] S-(3-methylbutanoyl)dihydrolipoyllysine + CO2 (R01702, EC 1.2.4.4). Catalysed by 2-oxoisovalerate dehydrogenase E1 component subunit alpha: pdhA; 2-oxoisovalerate dehydrogenase E1 component subunit beta: pdhB.
L-Alanine <=> Pyruvate. L-Alanine + NAD+ + H2O <=> Pyruvate + Ammonia + NADH + H+ (R00396, EC 1.4.1.1). Catalysed by alanine dehydrogenase: ald (NCTC13651_00844).
L-Alanine <=> D-Alanine (R00401, EC 5.1.1.1). Catalysed by alanine racemase: alr (NCTC13651_00294).
Indole <=> L-Tryptophan. L-Serine + Indole <=> L-Tryptophan + H2O (R00674, EC 4.2.1.20). Catalysed by tryptophan synthase alpha chain: trpA; tryptophan synthase beta chain: trpB_1; tryptophan synthase beta chain: trpB_2.
Pyridoxamine phosphate <=> Pyridoxamine. ATP + Pyridoxamine <=> ADP + Pyridoxamine phosphate (R02493, EC 2.7.1.35). Catalysed by pyridoxine kinase: pdxK.
D-Gluconic acid <=> D-Glucono-1,5-lactone. D-Glucono-1,5-lactone + H2O <=> D-Gluconic acid (R01519, EC 3.1.1.17). Catalysed by gluconolactonase: gnl.
2-Dehydro-3-deoxy-D-gluconate <=> (4S)-4,6-Dihydroxy-2,5-dioxohexanoate. 2-Dehydro-3-deoxy-D-gluconate + NAD+ <=> (4S)-4,6-Dihydroxy-2,5-dioxohexanoate + NADH + H+ (R01542, EC 1.1.1.127). Catalysed by 2-dehydro-3-deoxy-D-gluconate 5-dehydrogenase: kduD_1 (NCTC13651_02134), kduD_2 (NCTC13651_02470).
O-Phospho-L-serine <=> L-Cysteine. O-Phospho-L-serine + Hydrogen sulfide <=> L-Cysteine + Orthophosphate (R07274, EC 2.5.1.47). Catalysed by cysteine synthase: cysK1_1, cysK1_2.
Thiamine <=> 5-(2-Hydroxyethyl)-4-methylthiazole + 4-Amino-5-hydroxymethyl-2-methylpyrimidine. Thiamine + H2O <=> 4-Amino-5-hydroxymethyl-2-methylpyrimidine + 5-(2-Hydroxyethyl)-4-methylthiazole + H+ (R02133, EC 3.5.99.2). Catalysed by thiaminase (transcriptional activator TenA): tenA (NCTC13651_02140).
4-Amino-5-aminomethyl-2-methylpyrimidine <=> 4-Amino-5-hydroxymethyl-2-methylpyrimidine. 4-Amino-5-aminomethyl-2-methylpyrimidine + H2O <=> 4-Amino-5-hydroxymethyl-2-methylpyrimidine + Ammonia (R09993, EC 3.5.99.2). Catalysed by thiaminase (transcriptional activator TenA): tenA.
Tryptamine <=> Indole-3-acetaldehyde. Tryptamine + H2O + Oxygen <=> Indole-3-acetaldehyde + Ammonia + Hydrogen peroxide (R02173, EC 1.4.3.4). Catalysed by monoamine oxidase: puo.
dTTP <=> dTMP. dTTP + H2O <=> dTMP + Diphosphate (R11323, EC 3.6.1.-). Catalysed by nucleoside triphosphate pyrophosphatase: maf.
Biotin <=> Biotinyl-5'-AMP. ATP + Biotin <=> Diphosphate + Biotinyl-5'-AMP (R01074, EC 6.3.4.15). Catalysed by BirA family transcriptional regulator, biotin operon repressor / biotin---[acetyl-CoA-carboxylase] ligase: birA (NCTC13651_01699).
Biotinyl-5'-AMP <=> Holo-[carboxylase]. Biotinyl-5'-AMP + Apo-[carboxylase] <=> AMP + Holo-[carboxylase] (R05145, EC 6.3.4.15). Catalysed by BirA family transcriptional regulator, biotin operon repressor / biotin---[acetyl-CoA-carboxylase] ligase: birA.
ADP-glucose <=> alpha-Maltose 1-phosphate. ADP-glucose + D-Glucose 1-phosphate <=> ADP + alpha-Maltose 1-phosphate (R11530, EC 2.4.1.342). Catalysed by alpha-maltose-1-phosphate synthase: glgA (NCTC13651_00670).
Starch <=> Dextrin. Starch <=> Dextrin + Maltose (R02112, EC 3.2.1.1, 3.2.1.133). Catalysed by cyclomaltodextrinase / maltogenic alpha-amylase / neopullulanase: nplT (NCTC13651_00259), aglB (NCTC13651_02404); maltose alpha-D-glucosyltransferase / alpha-amylase: treS (NCTC13651_01208).
Cyclomaltodextrin <=> Maltodextrin. Cyclomaltodextrin + H2O <=> Maltodextrin (R03122, EC 3.2.1.54). Catalysed by cyclomaltodextrinase / maltogenic alpha-amylase / neopullulanase: nplT, aglB.
Maltodextrin <=> Maltose. Maltodextrin + H2O <=> Maltose (R11262, EC 3.2.1.1, 3.2.1.133). Catalysed by cyclomaltodextrinase / maltogenic alpha-amylase / neopullulanase: nplT, aglB; maltose alpha-D-glucosyltransferase / alpha-amylase: treS.
Maltose <=> D-Glucose. Maltose + H2O <=> 2 D-Glucose (R00028, EC 3.2.1.20). Catalysed by alpha-glucosidase: yicI_1.
Maltose <=> alpha,alpha-Trehalose (R01557, EC 5.4.99.16). Catalysed by maltose alpha-D-glucosyltransferase / alpha-amylase: treS.
Maltose <=> D-Glucose. Amylose + n D-Glucose <=> n Maltose (R05196, EC 2.4.1.25). Catalysed by 4-alpha-glucanotransferase: malQ_1, malQ_2.
Maltose <=> alpha-Maltose 1-phosphate. ATP + Maltose <=> ADP + alpha-Maltose 1-phosphate (R09945, EC 2.7.1.175). Catalysed by maltokinase: mak1 (NCTC13651_01207).
Tetrahydrobiopterin <=> 7,8-Dihydrobiopterin. Tetrahydrobiopterin + NADP+ <=> 7,8-Dihydrobiopterin + NADPH + H+ (R11765, EC 1.5.1.3). Catalysed by dihydrofolate reductase: folA.
Naringenin <=> Naringenin 7-O-beta-D-glucoside. Naringenin 7-O-beta-D-glucoside + H2O <=> Naringenin + beta-D-Glucose (R13081, EC 3.2.1.21). Catalysed by beta-glucosidase: bglB.
Tyramine <=> 4-Hydroxyphenylacetaldehyde. Tyramine + H2O + Oxygen <=> 4-Hydroxyphenylacetaldehyde + Ammonia + Hydrogen peroxide (R02382, EC 1.4.3.4). Catalysed by monoamine oxidase: puo.
(S)-4-Hydroxymandelonitrile <=> Dhurrin. Dhurrin + H2O <=> (S)-4-Hydroxymandelonitrile + beta-D-Glucose (R10035, EC 3.2.1.21). Catalysed by beta-glucosidase: bglB.
Reduced FMN <=> FMN. Reduced FMN + NADP+ <=> FMN + NADPH + H+ (R05706, EC 1.5.1.38). Catalysed by FMN reductase: ssuE.
L-Ribulose 5-phosphate <=> L-Ribulose. ATP + L-Ribulose <=> ADP + L-Ribulose 5-phosphate (R02439, EC 2.7.1.16). Catalysed by L-ribulokinase: araB_1, araB_2.
Dopamine <=> 3,4-Dihydroxyphenylacetaldehyde. Dopamine + H2O + Oxygen <=> 3,4-Dihydroxyphenylacetaldehyde + Ammonia + Hydrogen peroxide (R04300, EC 1.4.3.4). Catalysed by monoamine oxidase: puo.
3-Methoxytyramine <=> 3-Methoxy-4-hydroxyphenylacetaldehyde. 3-Methoxytyramine + H2O + Oxygen <=> 3-Methoxy-4-hydroxyphenylacetaldehyde + Hydrogen peroxide + Ammonia (R04890, EC 1.4.3.4). Catalysed by monoamine oxidase: puo.
Propanoate <=> Propanoyl phosphate. ATP + Propanoate <=> ADP + Propanoyl phosphate (R01353, EC 2.7.2.1). Catalysed by acetate kinase: ackA.
D-Tagatose 6-phosphate <=> D-Tagatose 1,6-bisphosphate. D-Tagatose 6-phosphate + ATP <=> D-Tagatose 1,6-bisphosphate + ADP (R03236, EC 2.7.1.11). Catalysed by 6-phosphofructokinase 1: pfkA_1; 6-phosphofructokinase 2: lacC_1; ATP-dependent phosphofructokinase / diphosphate-dependent phosphofructokinase: pfkA_2.
D-Tagatose 6-phosphate <=> D-Tagatose 1,6-bisphosphate. CTP + D-Tagatose 6-phosphate <=> CDP + D-Tagatose 1,6-bisphosphate (R03237, EC 2.7.1.11). Catalysed by 6-phosphofructokinase 1: pfkA_1; 6-phosphofructokinase 2: lacC_1.
D-Tagatose 6-phosphate <=> D-Tagatose 1,6-bisphosphate. UTP + D-Tagatose 6-phosphate <=> UDP + D-Tagatose 1,6-bisphosphate (R03238, EC 2.7.1.11). Catalysed by 6-phosphofructokinase 1: pfkA_1; 6-phosphofructokinase 2: lacC_1.
D-Tagatose 6-phosphate <=> D-Tagatose 1,6-bisphosphate. ITP + D-Tagatose 6-phosphate <=> IDP + D-Tagatose 1,6-bisphosphate (R03239, EC 2.7.1.11). Catalysed by 6-phosphofructokinase 1: pfkA_1; 6-phosphofructokinase 2: lacC_1.
Glycerone <=> Glycerone phosphate. Phosphoenolpyruvate + Glycerone <=> Pyruvate + Glycerone phosphate (R01012, EC 2.7.1.121). Catalysed by phosphoenolpyruvate---glycerone phosphotransferase subunit DhaK: dhaK_1 (NCTC13651_00432); phosphoenolpyruvate---glycerone phosphotransferase subunit DhaL: dhaL (NCTC13651_00433); phosphoenolpyruvate---glycerone phosphotransferase subunit DhaM: dhaM (NCTC13651_00434).
Glycerone <=> Glycerol. Glycerol + NAD+ <=> Glycerone + NADH + H+ (R01034, EC 1.1.1.6). Catalysed by glycerol dehydrogenase: dhaD (NCTC13651_00756).
4-Aminobutyraldehyde <=> 4-Aminobutanoate. 4-Aminobutyraldehyde + NADP+ + H2O <=> 4-Aminobutanoate + NADPH + H+ (R01986, EC 1.2.1.3). Catalysed by aldehyde dehydrogenase (NAD+): aldA.
4-Aminobutyraldehyde <=> 4-Aminobutanoate. 4-Aminobutyraldehyde + NAD+ + H2O <=> 4-Aminobutanoate + NADH + H+ (R02549, EC 1.2.1.3). Catalysed by aldehyde dehydrogenase (NAD+): aldA.
L-Noradrenaline <=> 3,4-Dihydroxymandelaldehyde. L-Noradrenaline + H2O + Oxygen <=> 3,4-Dihydroxymandelaldehyde + Ammonia + Hydrogen peroxide (R02532, EC 1.4.3.4). Catalysed by monoamine oxidase: puo.
3,4-Dihydroxymandelaldehyde <=> L-Adrenaline. L-Adrenaline + H2O + Oxygen <=> 3,4-Dihydroxymandelaldehyde + Methylamine + Hydrogen peroxide (R02919, EC 1.4.3.4). Catalysed by monoamine oxidase: puo.
L-Metanephrine <=> 3-Methoxy-4-hydroxyphenylglycolaldehyde. L-Metanephrine + H2O + Oxygen <=> 3-Methoxy-4-hydroxyphenylglycolaldehyde + Hydrogen peroxide + Methylamine (R04894, EC 1.4.3.4). Catalysed by monoamine oxidase: puo.
L-Normetanephrine <=> 3-Methoxy-4-hydroxyphenylglycolaldehyde. L-Normetanephrine + H2O + Oxygen <=> 3-Methoxy-4-hydroxyphenylglycolaldehyde + Ammonia + Hydrogen peroxide (R04893, EC 1.4.3.4). Catalysed by monoamine oxidase: puo.
Galactitol <=> Galactitol 1-phosphate. Galactitol + Protein N(pi)-phospho-L-histidine <=> Galactitol 1-phosphate + Protein histidine (R05570, EC 2.7.1.200). Catalysed by galactitol PTS system EIIA component: fryA_1 (NCTC13651_02355), fryA_2 (NCTC13651_02626); galactitol PTS system EIIB component: gatB_2 (NCTC13651_02353), gatB_3 (NCTC13651_02625); galactitol PTS system EIIC component: gatC_2 (NCTC13651_02354), gatC_3 (NCTC13651_02624).
UDP-L-arabinose <=> UDP-L-arabinofuranose (R09009, EC 5.4.99.9). Catalysed by UDP-galactopyranose mutase: rfbD_1.
Lactose <=> alpha-D-Glucose + D-Galactose. Lactose + H2O <=> alpha-D-Glucose + D-Galactose (R01678, EC 3.2.1.23). Catalysed by beta-galactosidase: ebgA (NCTC13651_00068).
Raffinose <=> Melibiose. Raffinose + H2O <=> Melibiose + D-Fructose (R02410, EC 3.2.1.26). Catalysed by beta-fructofuranosidase: bfrA.
Stachyose <=> D-Gal alpha 1->6D-Gal alpha 1->6D-Glucose. Stachyose + H2O <=> D-Gal alpha 1->6D-Gal alpha 1->6D-Glucose + D-Fructose (R03635, EC 3.2.1.26). Catalysed by beta-fructofuranosidase: bfrA.
sn-Glycerol 3-phosphate <=> Glycerol. sn-Glycerol 3-phosphate + H2O <=> Glycerol + Orthophosphate (R00841, EC 3.1.3.21). Catalysed by glycerol-1-phosphatase: yutF (NCTC13651_02303).
sn-Glycerol 3-phosphate <=> Glycerone phosphate. sn-Glycerol 3-phosphate + NAD+ <=> Glycerone phosphate + NADH + H+ (R00842, EC 1.1.1.94). Catalysed by glycerol-3-phosphate dehydrogenase (NAD(P)+): gpsA (NCTC13651_01054).
sn-Glycerol 3-phosphate <=> Glycerone phosphate. sn-Glycerol 3-phosphate + NADP+ <=> Glycerone phosphate + NADPH + H+ (R00844, EC 1.1.1.94). Catalysed by glycerol-3-phosphate dehydrogenase (NAD(P)+): gpsA.
sn-Glycerol 3-phosphate <=> Glycerol. ATP + Glycerol <=> ADP + sn-Glycerol 3-phosphate (R00847, EC 2.7.1.30). Catalysed by glycerol kinase: glpK (NCTC13651_01747).
sn-Glycerol 3-phosphate <=> Glycerone phosphate. sn-Glycerol 3-phosphate + FAD <=> Glycerone phosphate + FADH2 (R00848, EC 1.1.5.3). Catalysed by glycerol-3-phosphate dehydrogenase: glpD (NCTC13651_00275), glpA (NCTC13651_01654); glycerol-3-phosphate dehydrogenase subunit B: glpB (NCTC13651_01653); glycerol-3-phosphate dehydrogenase subunit C: glpC (NCTC13651_01652).
1,2-Diacyl-sn-glycerol <=> Phosphatidate. ATP + 1,2-Diacyl-sn-glycerol <=> ADP + Phosphatidate (R02240, EC 2.7.1.107). Catalysed by diacylglycerol kinase (ATP): dagK (NCTC13651_00301).
Ethylene glycol <=> Glycolaldehyde. Ethylene glycol + NAD+ <=> Glycolaldehyde + NADH + H+ (R01781, EC 1.1.1.77). Catalysed by lactaldehyde reductase: fucO (NCTC13651_02019).
Taurocholate <=> Cholic acid. Taurocholate + H2O <=> Cholic acid + Taurine (R02797, EC 3.5.1.24). Catalysed by choloylglycine hydrolase: cbh (NCTC13651_02612).
Glycocholate <=> Cholic acid. Glycocholate + H2O <=> Cholic acid + Glycine (R05835, EC 3.5.1.24). Catalysed by choloylglycine hydrolase: cbh.
Ethanolamine <=> Acetaldehyde. Ethanolamine <=> Acetaldehyde + Ammonia (R00749, EC 4.3.1.7). Catalysed by ethanolamine ammonia-lyase large subunit: eutB (NCTC13651_01467); ethanolamine ammonia-lyase small subunit: eutC (NCTC13651_01466).
CDP-diacylglycerol <=> Phosphatidylglycerophosphate. CDP-diacylglycerol + sn-Glycerol 3-phosphate <=> CMP + Phosphatidylglycerophosphate (R01801, EC 2.7.8.5). Catalysed by CDP-diacylglycerol---glycerol-3-phosphate 3-phosphatidyltransferase: pgsA2 (NCTC13651_01672).
Cardiolipin <=> Phosphatidylglycerol. 2 Phosphatidylglycerol <=> Cardiolipin + Glycerol (R07390, EC 2.7.8.-). Catalysed by cardiolipin synthase A/B: cls (NCTC13651_01733).
D-Glucose 6-phosphate <=> D-Fructose 6-phosphate (R00771, EC 5.3.1.9). Catalysed by glucose-6-phosphate isomerase: pgi.
D-Glucose 6-phosphate <=> 1D-myo-Inositol 3-phosphate (R07324, EC 5.5.1.4). Catalysed by myo-inositol-1-phosphate synthase: ino1 (NCTC13651_02489).
D-Ornithine <=> (2R,4S)-2,4-Diaminopentanoate (R02461, EC 5.4.3.5). Catalysed by D-ornithine 4,5-aminomutase subunit beta: NCTC13651_02408.
Lactosylceramide <=> Glucosylceramide. Lactosylceramide + H2O <=> Glucosylceramide + D-Galactose (R03355, EC 3.2.1.23). Catalysed by beta-galactosidase: ebgA.
Cys-Gly <=> Glycine + L-Cysteine. Cys-Gly + H2O <=> L-Cysteine + Glycine (R00899, EC 3.4.11.2). Catalysed by aminopeptidase N: pepN (NCTC13651_01574).
R-S-Cysteinylglycine <=> S-Substituted L-cysteine. R-S-Cysteinylglycine + H2O <=> S-Substituted L-cysteine + Glycine (R04951, EC 3.4.11.2). Catalysed by aminopeptidase N: pepN.
L-Fuculose 1-phosphate <=> Glycerone phosphate. L-Fuculose 1-phosphate <=> Glycerone phosphate + (S)-Lactaldehyde (R02262, EC 4.1.2.17). Catalysed by L-fuculose-phosphate aldolase: fucA.
L-Asparagine <=> L-Aspartate. L-Asparagine + H2O <=> L-Aspartate + Ammonia (R00485, EC 3.5.1.1). Catalysed by L-asparaginase: ansA_1 (NCTC13651_00753), ansA_2 (NCTC13651_02347).
L-Asparagine <=> L-Aspartate. ATP + L-Aspartate + L-Glutamine + H2O <=> AMP + Diphosphate + L-Asparagine + L-Glutamate (R00578, EC 6.3.5.4). Catalysed by asparagine synthase (glutamine-hydrolysing): asnB_1 (NCTC13651_00688), asnB_2 (NCTC13651_02442).
ITP <=> IMP. ITP + H2O <=> IMP + Diphosphate (R00720, EC 3.6.1.66). Catalysed by XTP/dITP diphosphohydrolase: rdgB.
D-Sorbitol <=> D-Fructose. D-Sorbitol + NAD+ <=> D-Fructose + NADH + H+ (R00875, EC 1.1.1.14). Catalysed by L-iditol 2-dehydrogenase: tdh_1.
Dolichyl phosphate D-mannose <=> GDP-mannose + Dolichyl phosphate. GDP-mannose + Dolichyl phosphate <=> GDP + Dolichyl phosphate D-mannose (R01009, EC 2.4.1.83). Catalysed by dolichol-phosphate mannosyltransferase: arnC_3 (NCTC13651_01233).
D-Ribose <=> D-Ribose 5-phosphate. ATP + D-Ribose <=> ADP + D-Ribose 5-phosphate (R01051, EC 2.7.1.15). Catalysed by ribokinase: rbsK (NCTC13651_02688).
Butanal <=> Butanoyl-CoA. Butanal + CoA + NAD+ <=> Butanoyl-CoA + NADH + H+ (R01172, EC 1.2.1.10). Catalysed by acetaldehyde dehydrogenase (acetylating): adhE_1.
D-Xylose <=> D-Xylulose (R01432, EC 5.3.1.5). Catalysed by xylose isomerase: xylA.
Cob(I)alamin <=> Cobamide coenzyme. ATP + Cob(I)alamin <=> Triphosphate + Cobamide coenzyme (R01492, EC 2.5.1.17). Catalysed by cob(I)alamin adenosyltransferase: cobO.
O-Acetyl-L-homoserine <=> L-Homoserine. Acetyl-CoA + L-Homoserine <=> CoA + O-Acetyl-L-homoserine (R01776, EC 2.3.1.31). Catalysed by homoserine O-acetyltransferase/O-succinyltransferase: metX.
O-Acetyl-L-homoserine <=> L-Homocysteine. O-Acetyl-L-homoserine + Thiosulfate + Thioredoxin + H+ <=> L-Homocysteine + Sulfite + Thioredoxin disulfide + Acetate (R02026). Catalysed by cystathionine gamma-synthase: metB.
Imidazole-4-acetaldehyde <=> Imidazole-4-acetate. Imidazole-4-acetaldehyde + NAD+ + H2O <=> Imidazole-4-acetate + NADH + H+ (R04065, EC 1.2.1.3). Catalysed by aldehyde dehydrogenase (NAD+): aldA.
N-Methylhistamine <=> Methylimidazole acetaldehyde. N-Methylhistamine + H2O + Oxygen <=> Methylimidazole acetaldehyde + Ammonia + Hydrogen peroxide (R04674, EC 1.4.3.4). Catalysed by monoamine oxidase: puo.
Mannitol <=> D-Mannitol 1-phosphate. D-Mannitol 1-phosphate + H2O <=> Mannitol + Orthophosphate (R02167, EC 3.1.3.22). Catalysed by mannitol-1-/sugar-/sorbitol-6-phosphatase: yfbT (NCTC13651_02422).
Propane-1,2-diol <=> (S)-Lactaldehyde. Propane-1,2-diol + NAD+ <=> (S)-Lactaldehyde + NADH + H+ (R02257, EC 1.1.1.77). Catalysed by lactaldehyde reductase: fucO.
(S)-Lactaldehyde <=> Methylglyoxal. (S)-Lactaldehyde + NAD+ <=> Methylglyoxal + NADH + H+ (R10715, EC 1.1.1.6). Catalysed by glycerol dehydrogenase: dhaD.
Nicotinamide D-ribonucleotide <=> NAD+. NAD+ + H2O <=> AMP + Nicotinamide D-ribonucleotide (R00103, EC 3.6.1.22). Catalysed by NAD+ diphosphatase: nudC.
Nicotinamide D-ribonucleotide <=> NAD+. ATP + Nicotinamide D-ribonucleotide <=> Diphosphate + NAD+ (R00137, EC 2.7.7.18). Catalysed by nicotinate-nucleotide adenylyltransferase: nadD.
Nicotinamide D-ribonucleotide <=> Nicotinate D-ribonucleotide. Nicotinamide D-ribonucleotide + H2O <=> Nicotinate D-ribonucleotide + Ammonia (R02322, EC 3.5.1.42). Catalysed by nicotinamide-nucleotide amidase: ygaD (NCTC13651_01671).
Propane-1,2-diol <=> Propanal. Propane-1,2-diol <=> Propanal + H2O (R02376, EC 4.2.1.28). Catalysed by propanediol dehydratase large subunit: dhaB (NCTC13651_01480); propanediol dehydratase medium subunit: pduD (NCTC13651_01479); propanediol dehydratase small subunit: pduE (NCTC13651_01478).
L-Rhamnonate <=> 2-Dehydro-3-deoxy-L-rhamnonate. L-Rhamnonate <=> 2-Dehydro-3-deoxy-L-rhamnonate + H2O (R03774, EC 4.2.1.90). Catalysed by L-rhamnonate dehydratase: rhmD (NCTC13651_02074).
2-Dehydro-3-deoxy-L-rhamnonate <=> (S)-Lactaldehyde. 2-Dehydro-3-deoxy-L-rhamnonate <=> (S)-Lactaldehyde + Pyruvate (R02261, EC 4.1.2.53). Catalysed by 2-dehydro-3-deoxy-L-rhamnonate aldolase: rhmA (NCTC13651_02073).
Mannitol <=> D-Mannitol 1-phosphate. Protein N(pi)-phospho-L-histidine + Mannitol <=> Protein histidine + D-Mannitol 1-phosphate (R02704, EC 2.7.1.197). Catalysed by mannitol PTS system EIICBA or EIICB component: mtlA (NCTC13651_02535).
beta-D-Fructose 6-phosphate <=> alpha-D-Glucose 6-phosphate. alpha-D-Glucose 6-phosphate <=> beta-D-Fructose 6-phosphate (R02740, EC 5.3.1.9). Catalysed by glucose-6-phosphate isomerase: pgi.
2-Deoxy-D-ribose 5-phosphate <=> Deoxyribose. 2-Deoxy-D-ribose 5-phosphate + ADP <=> Deoxyribose + ATP (R02750, EC 2.7.1.15). Catalysed by ribokinase: rbsK.
3-Oxoacyl-[acyl-carrier protein] <=> (3R)-3-Hydroxyacyl-[acyl-carrier protein]. (3R)-3-Hydroxyacyl-[acyl-carrier protein] + NADP+ <=> 3-Oxoacyl-[acyl-carrier protein] + NADPH + H+ (R02767, EC 1.1.1.100). Catalysed by 3-oxoacyl-[acyl-carrier protein] reductase: fabG1, ycdF.
UDP-N-acetylmuramoyl-L-alanine <=> UDP-N-acetylmuramoyl-L-alanyl-D-glutamate. ATP + UDP-N-acetylmuramoyl-L-alanine + D-Glutamate <=> ADP + Orthophosphate + UDP-N-acetylmuramoyl-L-alanyl-D-glutamate (R02783, EC 6.3.2.9). Catalysed by UDP-N-acetylmuramoylalanine--D-glutamate ligase: murD (NCTC13651_01873).
UDP-N-acetylmuramoyl-L-alanyl-gamma-D-glutamyl-L-lysine <=> UDPMurNAc(oyl-L-Ala-D-gamma-Glu-L-Lys-D-Ala-D-Ala). ATP + UDP-N-acetylmuramoyl-L-alanyl-gamma-D-glutamyl-L-lysine + D-Alanyl-D-alanine <=> ADP + Orthophosphate + UDPMurNAc(oyl-L-Ala-D-gamma-Glu-L-Lys-D-Ala-D-Ala) (R04573, EC 6.3.2.10). Catalysed by UDP-N-acetylmuramoyl-tripeptide--D-alanyl-D-alanine ligase: murF.
UDPMurNAc(oyl-L-Ala-D-gamma-Glu-L-Lys-D-Ala-D-Ala) <=> MurAc(oyl-L-Ala-D-gamma-Glu-L-Lys-D-Ala-D-Ala)-diphospho-undecaprenol. UDPMurNAc(oyl-L-Ala-D-gamma-Glu-L-Lys-D-Ala-D-Ala) + di-trans,poly-cis-Undecaprenyl phosphate <=> UMP + MurAc(oyl-L-Ala-D-gamma-Glu-L-Lys-D-Ala-D-Ala)-diphospho-undecaprenol (R05629, EC 2.7.8.13). Catalysed by phospho-N-acetylmuramoyl-pentapeptide-transferase: mraY.
MurAc(oyl-L-Ala-D-gamma-Glu-L-Lys-D-Ala-D-Ala)-diphospho-undecaprenol <=> Undecaprenyl-diphospho-N-acetylmuramoyl-(N-acetylglucosamine)-L-alanyl-gamma-D-glutamyl-L-lysyl-D-alanyl-D-alanine. MurAc(oyl-L-Ala-D-gamma-Glu-L-Lys-D-Ala-D-Ala)-diphospho-undecaprenol + UDP-N-acetyl-alpha-D-glucosamine <=> Undecaprenyl-diphospho-N-acetylmuramoyl-(N-acetylglucosamine)-L-alanyl-gamma-D-glutamyl-L-lysyl-D-alanyl-D-alanine + UDP (R05662, EC 2.4.1.227). Catalysed by UDP-N-acetylglucosamine--N-acetylmuramyl-(pentapeptide) pyrophosphoryl-undecaprenol N-acetylglucosamine transferase: murG.
Undecaprenyl-diphospho-N-acetylmuramoyl-(N-acetylglucosamine)-L-alanyl-gamma-D-glutamyl-L-lysyl-D-alanyl-D-alanine <=> Undecaprenyl-diphospho-N-acetylmuramoyl-(N-acetylglucosamine)-L-alanyl-D-isoglutaminyl-L-lysyl-D-alanyl-D-alanine. ATP + Undecaprenyl-diphospho-N-acetylmuramoyl-(N-acetylglucosamine)-L-alanyl-gamma-D-glutamyl-L-lysyl-D-alanyl-D-alanine + Ammonia <=> ADP + Orthophosphate + Undecaprenyl-diphospho-N-acetylmuramoyl-(N-acetylglucosamine)-L-alanyl-D-isoglutaminyl-L-lysyl-D-alanyl-D-alanine (R05030, EC 6.3.5.13). Catalysed by lipid II isoglutaminyl synthase (glutamine-hydrolysing): cobQ_1 (NCTC13651_00986).
XTP <=> Xanthosine 5'-phosphate. XTP + H2O <=> Xanthosine 5'-phosphate + Diphosphate (R02720, EC 3.6.1.66). Catalysed by XTP/dITP diphosphohydrolase: rdgB.
5-Hydroxyindoleacetaldehyde <=> Serotonin. Serotonin + H2O + Oxygen <=> 5-Hydroxyindoleacetaldehyde + Ammonia + Hydrogen peroxide (R02908, EC 1.4.3.4). Catalysed by monoamine oxidase: puo.
Pantetheine <=> Pantetheine 4'-phosphate. ATP + Pantetheine <=> ADP + Pantetheine 4'-phosphate (R02971, EC 2.7.1.33). Catalysed by type I pantothenate kinase: coaA.
3-Mercaptolactate <=> Mercaptopyruvate. 3-Mercaptolactate + NAD+ <=> Mercaptopyruvate + NADH + H+ (R03104, EC 1.1.1.27). Catalysed by L-lactate dehydrogenase: ldh2.
UDP-N-acetylmuramoyl-L-alanine <=> UDP-N-acetylmuramate. ATP + UDP-N-acetylmuramate + L-Alanine <=> ADP + Orthophosphate + UDP-N-acetylmuramoyl-L-alanine (R03193, EC 6.3.2.8). Catalysed by UDP-N-acetylmuramate--alanine ligase: murC (NCTC13651_01870).
O-Acetyl-L-homoserine <=> L-Cystathionine. O-Acetyl-L-homoserine + L-Cysteine <=> L-Cystathionine + Acetate (R03217, EC 2.5.1.48). Catalysed by cystathionine gamma-synthase: metB.
4-Trimethylammoniobutanal <=> 4-Trimethylammoniobutanoate. 4-Trimethylammoniobutanal + NAD+ + H2O <=> 4-Trimethylammoniobutanoate + NADH + H+ (R03283, EC 1.2.1.3). Catalysed by aldehyde dehydrogenase (NAD+): aldA.
2-Carboxy-2,5-dihydro-5-oxofuran-2-acetate <=> 2-Oxo-2,3-dihydrofuran-5-acetate. 2-Carboxy-2,5-dihydro-5-oxofuran-2-acetate <=> 2-Oxo-2,3-dihydrofuran-5-acetate + CO2 (R03470, EC 4.1.1.44). Catalysed by 4-carboxymuconolactone decarboxylase: NCTC13651_00879.
Carbamate <=> Carbamoyl phosphate. ATP + Carbamate <=> ADP + Carbamoyl phosphate (R01395, EC 6.3.5.5). Catalysed by carbamoyl-phosphate synthase large subunit: carB; carbamoyl-phosphate synthase small subunit: carA.
D-Allose 6-phosphate <=> D-Allulose 6-phosphate (R09030, EC 5.3.1.6). Catalysed by ribose 5-phosphate isomerase B: rpiB_1, rpiB_2.
L-Selenocysteine <=> L-Alanine + Hydrogen selenide. L-Selenocysteine + Reduced acceptor <=> Hydrogen selenide + L-Alanine + Acceptor (R03599, EC 4.4.1.16). Catalysed by cysteine desulfurase / selenocysteine lyase: csd (NCTC13651_01804).
Glutaminyl-tRNA <=> L-Glutamine. ATP + L-Glutamine + tRNA(Gln) <=> AMP + Diphosphate + Glutaminyl-tRNA (R03652, EC 6.1.1.18). Catalysed by glutaminyl-tRNA synthetase: glnS (NCTC13651_01405).
2-Dehydro-3-deoxy-L-fuconate <=> L-Fuconate. L-Fuconate <=> 2-Dehydro-3-deoxy-L-fuconate + H2O (R03688, EC 4.2.1.68). Catalysed by L-fuconate dehydratase: mdlA_2 (NCTC13651_02466).
Aminoacetone <=> Methylglyoxal. Aminoacetone + H2O + Oxygen <=> Methylglyoxal + Ammonia + Hydrogen peroxide (R02529, EC 1.4.3.4). Catalysed by monoamine oxidase: puo.
Phylloquinone <=> Phylloquinol. Phylloquinone + NADH + H+ <=> Phylloquinol + NAD+ (R03816, EC 1.6.5.2). Catalysed by NAD(P)H dehydrogenase (quinone): NCTC13651_01605; NAD(P)H dehydrogenase (quinone): qorB.
Glutaminyl-tRNA <=> L-Glutamyl-tRNA(Gln). Glutaminyl-tRNA + L-Glutamate + Orthophosphate + ADP <=> L-Glutamyl-tRNA(Gln) + L-Glutamine + ATP + H2O (R03905, EC 6.3.5.7). Catalysed by aspartyl-tRNA(Asn)/glutamyl-tRNA(Gln) amidotransferase subunit A: gatA (NCTC13651_01216); aspartyl-tRNA(Asn)/glutamyl-tRNA(Gln) amidotransferase subunit B: gatB_1 (NCTC13651_01217); aspartyl-tRNA(Asn)/glutamyl-tRNA(Gln) amidotransferase subunit C: gatC_1 (NCTC13651_01215).
4-Hydroxyphenylethanol <=> 4-Hydroxyphenylacetaldehyde. 4-Hydroxyphenylethanol + NAD+ <=> 4-Hydroxyphenylacetaldehyde + NADH + H+ (R04304, EC 1.1.1.90). Catalysed by aryl-alcohol dehydrogenase: xylB_1.
5-Hydroxyindoleacetaldehyde <=> 5-Hydroxyindoleacetate. 5-Hydroxyindoleacetaldehyde + NAD+ + H2O <=> 5-Hydroxyindoleacetate + H+ + NADH (R04903, EC 1.2.1.3). Catalysed by aldehyde dehydrogenase (NAD+): aldA.
5-Hydroxykynurenamine <=> 4,6-Dihydroxyquinoline. 5-Hydroxykynurenamine + H2O + Oxygen <=> 4,6-Dihydroxyquinoline + Ammonia + Hydrogen peroxide + H2O (R04908, EC 1.4.3.4). Catalysed by monoamine oxidase: puo.
L-Selenocysteine <=> L-Selenocystathionine. O-Phosphorylhomoserine + L-Selenocysteine <=> L-Selenocystathionine + Orthophosphate (R04944, EC 2.5.1.48). Catalysed by cystathionine gamma-synthase: metB.
L-Selenocystathionine <=> Selenohomocysteine. L-Selenocystathionine + H2O <=> Selenohomocysteine + Ammonia + Pyruvate (R04941, EC 4.4.1.13). Catalysed by cysteine-S-conjugate beta-lyase: patB.
Selenohomocysteine <=> L-Selenomethionine. Selenohomocysteine + 5-Methyltetrahydropteroyltri-L-glutamate <=> L-Selenomethionine + Tetrahydropteroyltri-L-glutamate (R09365, EC 2.1.1.13). Catalysed by 5-methyltetrahydrofolate--homocysteine methyltransferase: metH.
L-Selenomethionine <=> Selenomethionyl-tRNA(Met). ATP + L-Selenomethionine + tRNA(Met) <=> AMP + Diphosphate + Selenomethionyl-tRNA(Met) (R04773, EC 6.1.1.10). Catalysed by methionyl-tRNA synthetase: metG (NCTC13651_01713).
L-Selenocysteine <=> L-Selenocystathionine. O-Succinyl-L-homoserine + L-Selenocysteine <=> L-Selenocystathionine + Succinate (R04946, EC 2.5.1.48). Catalysed by cystathionine gamma-synthase: metB.
D-Urobilinogen <=> Bilirubin beta-diglucuronide. Bilirubin beta-diglucuronide + 2 H2O + 3 Reduced acceptor <=> D-Urobilinogen + 2 D-Glucuronate + 3 Acceptor (R04979, EC 3.2.1.31). Catalysed by beta-glucuronidase: uidA_2.
trans-3-Chloroacrylic acid <=> trans-3-Chloroallyl aldehyde. trans-3-Chloroallyl aldehyde + H2O <=> trans-3-Chloroacrylic acid + 2 H+ (R05237, EC 1.2.1.3). Catalysed by aldehyde dehydrogenase (NAD+): aldA.
cis-3-Chloroacrylic acid <=> cis-3-Chloroallyl aldehyde. cis-3-Chloroallyl aldehyde + H2O <=> cis-3-Chloroacrylic acid + 2 H+ (R05238, EC 1.2.1.3). Catalysed by aldehyde dehydrogenase (NAD+): aldA.
Chloroacetic acid <=> Chloroacetaldehyde. Chloroacetaldehyde + NAD+ + H2O <=> Chloroacetic acid + NADH + H+ (R05286, EC 1.2.1.3). Catalysed by aldehyde dehydrogenase (NAD+): aldA.
D-Galactarate <=> 5-Dehydro-4-deoxy-D-glucarate. D-Galactarate <=> 5-Dehydro-4-deoxy-D-glucarate + H2O (R05608, EC 4.2.1.42). Catalysed by L-talarate/galactarate dehydratase: mdlA_1 (NCTC13651_01417).
Cobalt-precorrin 3 <=> Cobalt-precorrin 4. Cobalt-precorrin 3 + S-Adenosyl-L-methionine <=> Cobalt-precorrin 4 + S-Adenosyl-L-homocysteine (R05809, EC 2.1.1.131). Catalysed by cobalt-precorrin 5A hydrolase / cobalt-factor III methyltransferase / precorrin-3B C17-methyltransferase: cbiH.
D-Sorbitol <=> Sorbitol 6-phosphate. Protein N(pi)-phospho-L-histidine + D-Sorbitol <=> Protein histidine + Sorbitol 6-phosphate (R05820, EC 2.7.1.198). Catalysed by glucitol/sorbitol PTS system EIIA component: NCTC13651_02396, NCTC13651_02452; glucitol/sorbitol PTS system EIIB component: srlE_1 (NCTC13651_02395), srlE_2 (NCTC13651_02451); glucitol/sorbitol PTS system EIIC component: srlA_1 (NCTC13651_02394), srlA_2 (NCTC13651_02450).
Sorbitol 6-phosphate <=> D-Fructose 6-phosphate. Sorbitol 6-phosphate + NAD+ <=> D-Fructose 6-phosphate + NADH + H+ (R07133, EC 1.1.1.140). Catalysed by sorbitol-6-phosphate 2-dehydrogenase: fabG_7 (NCTC13651_02447).
L-Allothreonine <=> Glycine. L-Allothreonine <=> Glycine + Acetaldehyde (R06171, EC 4.1.2.48). Catalysed by threonine aldolase: ltaE.
(R)-Lipoate <=> Lipoyl-AMP. ATP + (R)-Lipoate <=> Diphosphate + Lipoyl-AMP (R07770, EC 6.3.1.20). Catalysed by lipoate---protein ligase: lplA.
1D-chiro-Inositol <=> 1-Keto-D-chiro-inositol. 1D-chiro-Inositol + NAD+ <=> 1-Keto-D-chiro-inositol + NADH + H+ (R09951, EC 1.1.1.369). Catalysed by myo-inositol 2-dehydrogenase / D-chiro-inositol 1-dehydrogenase: iolG_1, iolG_2, iolG_3, idhA.
Linamarin <=> Acetone cyanohydrin. Linamarin + H2O <=> Acetone cyanohydrin + beta-D-Glucose (R10040, EC 3.2.1.21). Catalysed by beta-glucosidase: bglB.
Propane-1,2-diol <=> Hydroxyacetone. Propane-1,2-diol + NAD+ <=> Hydroxyacetone + NADH + H+ (R10717, EC 1.1.1.6). Catalysed by glycerol dehydrogenase: dhaD.
(S)-2-Aminobutanoate <=> 2-Oxobutanoate. (S)-2-Aminobutanoate + 2-Oxoglutarate <=> 2-Oxobutanoate + L-Glutamate (R10991, EC 2.6.1.42). Catalysed by branched-chain amino acid aminotransferase: ilvE.
(R)-Lipoate <=> Enzyme N6-(lipoyl)lysine. ATP + (R)-Lipoate + [Lipoyl-carrier protein]-L-lysine <=> Protein N6-(lipoyl)lysine + AMP + Diphosphate (R11143, EC 6.3.1.20). Catalysed by lipoate---protein ligase: lplA.
(R)-Lipoate <=> Lipoylprotein. ATP + (R)-Lipoate + Glycine cleavage system H <=> Lipoylprotein + AMP + Diphosphate (R12433, EC 6.3.1.20). Catalysed by lipoate---protein ligase: lplA.
Dihydrolipoate <=> Dihydrolipoyl-AMP. ATP + Dihydrolipoate <=> Dihydrolipoyl-AMP + Diphosphate (R12434). Catalysed by lipoate---protein ligase: lplA.
Daidzin <=> Daidzein. Daidzin + H2O <=> Daidzein + beta-D-Glucose (R13051, EC 3.2.1.21). Catalysed by beta-glucosidase: bglB.
Acyl-[acyl-carrier protein] + Malonyl-[acyl-carrier protein] <=> 3-Oxoacyl-[acyl-carrier protein] + CO2 + Acyl-carrier protein (R02768, EC 2.3.1.179). Catalysed by 3-oxoacyl-[acyl-carrier-protein] synthase II: fabF_1, fabF_2.

[Other genes on the map]
atpB (NCTC13651_01183): F-type H+-transporting ATPase subunit a [K02108]
atpF (NCTC13651_01185): F-type H+-transporting ATPase subunit b [K02109]
atpE (NCTC13651_01184): F-type H+-transporting ATPase subunit c [K02110]
atpA (NCTC13651_01187): F-type H+/Na+-transporting ATPase subunit alpha [K02111; EC 7.1.2.2, 7.2.2.1]
atpD (NCTC13651_01189): F-type H+/Na+-transporting ATPase subunit beta [K02112; EC 7.1.2.2, 7.2.2.1]
atpFH (NCTC13651_01186): F-type H+-transporting ATPase subunit delta [K02113]
atpC (NCTC13651_01190): F-type H+-transporting ATPase subunit epsilon [K02114]
atpG (NCTC13651_01188): F-type H+-transporting ATPase subunit gamma [K02115]
penA (NCTC13651_01877): cell division protein FtsI (penicillin-binding protein 3) [K03587; EC 3.4.16.4]
pbpA (NCTC13651_00341): penicillin-binding protein A [K05364]
dac (NCTC13651_00504): serine-type D-Ala-D-Ala carboxypeptidase/endopeptidase (penicillin-binding protein 4) [K07259; EC 3.4.16.4, 3.4.21.-]

[Modules complete in this genome]
Valine/isoleucine biosynthesis, pyruvate => valine / 2-oxobutanoate => isoleucine (M00019)
Serine biosynthesis, glycerate-3P => serine (M00020)
Cysteine biosynthesis, serine => cysteine (M00021)
Phenylalanine biosynthesis, chorismate => phenylpyruvate => phenylalanine (M00024)
Tyrosine biosynthesis, chorismate => HPP => tyrosine (M00025)
Histidine biosynthesis, PRPP => histidine (M00026)
Ornithine biosynthesis, glutamate => ornithine (M00028)
De novo purine biosynthesis, PRPP + glutamine => IMP (M00048)
beta-Oxidation, acyl-CoA synthesis (M00086)
C1-unit interconversion, prokaryotes (M00140)
Formaldehyde assimilation, ribulose monophosphate pathway (M00345)
NADH:quinone oxidoreductase, prokaryotes (M00144)
Citrate cycle, first carbon oxidation, oxaloacetate => 2-oxoglutarate (M00010)
Citrate cycle, second carbon oxidation, 2-oxoglutarate => oxaloacetate (M00011)
Glycolysis, core module involving three-carbon compounds (M00002)
PRPP biosynthesis, ribose-5P => PRPP (M00005)
Pentose phosphate pathway, oxidative phase, glucose-6P => ribulose-5P (M00006)
Glycolysis (Embden-Meyerhof pathway), glucose => pyruvate (M00001)
Pentose phosphate pathway, non-oxidative phase, fructose-6P => ribose-5P (M00007)
Proline biosynthesis, glutamate => proline (M00015)
Lysine biosynthesis, succinyl-DAP pathway, aspartate => lysine (M00016)
Methionine biosynthesis, aspartate => homoserine => methionine (M00017)
Threonine biosynthesis, aspartate => homoserine => threonine (M00018)
Coenzyme A biosynthesis, pantothenate => CoA (M00120)
UDP-Glc biosynthesis, Glc => UDP-Glc (M00549)
Dissimilatory nitrate reduction, nitrate => ammonia (M00530)
Isoleucine biosynthesis, threonine => 2-oxobutanoate => isoleucine (M00570)
F-type ATPase, prokaryotes and chloroplasts (M00157)
Phosphate acetyltransferase-acetate kinase pathway, acetyl-CoA => acetate (M00579)
Leucine biosynthesis, 2-oxoisovalerate => 2-oxoisocaproate (M00432)
Pyruvate oxidation, pyruvate => acetyl-CoA (M00307)
Arginine biosynthesis, ornithine => arginine (M00844)
Glycogen degradation, glycogen => glucose-6P (M00855)
dTDP-L-Rha biosynthesis, Glc-1P => dTDP-L-Rha (M00793)
UDP-GlcNAc biosynthesis, prokaryotes, Fru-6P => UDP-GlcNAc (M00909)
Pyridoxal phosphate biosynthesis, R5P + glyceraldehyde-3P + glutamine => pyridoxal-P (M00916)
UDP-MurNAc biosynthesis, Fru-6P => UDP-MurNAc (M00995)
GDP-L-Fuc biosynthesis, GDP-Man => GDP-L-Fuc (M01016)
UDP-Galf biosynthesis, UDP-Glc => UDP-Galf (M01004)
